Butanoate metabolism in Rhodovulum sulfidophilum AB26
Subsystem of EMBL GEMs Rhodovulum sulfidophilum AB26, a genome-scale metabolic model of Rhodovulum sulfidophilum AB26. It holds 3 reactions and 2 genes.
The model file names no subsystems; reactions are grouped by the subsystem or pathway that their identifiers have in BiGG, VMH, KEGG or MetaCyc, so a group may be only a fragment of its pathway.

- NAD+ + R Acetoin -> H+ + NADH + Diacetyl in the cytosol. Acetoin dehydrogenase (EC 1.1.1.303), encoded by WP_075784433.1.
- NADP+ + R Acetoin -> H+ + NADPH + Diacetyl in the cytosol. Acetoin dehydrogenase, encoded by WP_075784433.1.
- CO2 + H2O <-> H+ + Bicarbonate in the cytosol. HCO3 equilibration reaction (EC 4.2.1.1), encoded by WP_075784266.1 (can also be spontaneous).

Genes: WP_075784433.1, WP_075784266.1